# Teichoic acid biosynthesis - Aggregatibacter actinomycetemcomitans HK1651
KEGG pathway aah00552
Organism: Aggregatibacter actinomycetemcomitans HK1651 (Prokaryotes > Bacteria > other Gammaproteobacteria > Aggregatibacter)
The steps and any description are KEGG's general ones. This genome's genes are matched to them by orthology.
Class: Metabolism > Glycan biosynthesis and metabolism

[Reactions]
  UDP-N-acetyl-D-glucosamine + di-trans,poly-cis-Undecaprenyl phosphate => N-Acetyl-alpha-D-glucosaminyl-diphospho-ditrans,octacis-undecaprenol. UDP-N-acetyl-D-glucosamine + di-trans,poly-cis-Undecaprenyl phosphate <=> N-Acetyl-alpha-D-glucosaminyl-diphospho-ditrans,octacis-undecaprenol + UMP (R12859, EC 2.7.8.33). Catalysed by UDP-GlcNAc:undecaprenyl-phosphate/decaprenyl-phosphate GlcNAc-1-phosphate transferase: CF65_02423.
